Pathway: Biosynthesis of amino acids - Borreliella burgdorferi B31
KEGG pathway bbu01230
Organism: Borreliella burgdorferi B31 (Prokaryotes > Bacteria > Spirochaetota > Borreliella)
Derived from the reference map by orthology, which does not show that the pathway is active here.
Class: Pathway map

This map presents a modular architecture of the biosynthesis pathways of twenty amino acids, which may be viewed as consisting of the core part and its extensions. The core part is the KEGG module for conversion of three-carbon compounds from glyceraldehyde-3P to pyruvate, together with the pathways around serine and glycine. This KEGG module is the most conserved one in the KEGG MODULE database and is found in almost all the completely sequenced genomes. The extensions are the pathways containing the reaction modules RM001, RM033, RM032, and RM002 for biosynthesis of branched-chain amino acids (left) and basic amino acids (bottom), and the pathways for biosynthesis of histidine and aromatic amino acids (top right). It is interesting to note that the so-called essential amino acids that cannot be synthesized in human and other organisms generally appear in these extensions. Furthermore, the bottom extension of basic amino acids appears to be most divergent containing multiple pathways for lysine biosynthesis and multiple gene sets for arginine biosynthesis.

Glycolysis, core module involving three-carbon compounds (module M00002, complete in this genome)
(1) Glycerone phosphate <=> D-Glyceraldehyde 3-phosphate. D-Glyceraldehyde 3-phosphate <=> Glycerone phosphate (R01015, EC 5.3.1.1). Catalysed by triosephosphate isomerase (TIM): tpiA (BB_0055).
(2) D-Glyceraldehyde 3-phosphate <=> 3-Phospho-D-glyceroyl phosphate. D-Glyceraldehyde 3-phosphate + Orthophosphate + NAD+ <=> 3-Phospho-D-glyceroyl phosphate + NADH + H+ (R01061, EC 1.2.1.12). Catalysed by glyceraldehyde 3-phosphate dehydrogenase (phosphorylating): gap (BB_0057).
(3) 3-Phospho-D-glyceroyl phosphate <=> 3-Phospho-D-glycerate. ATP + 3-Phospho-D-glycerate <=> ADP + 3-Phospho-D-glyceroyl phosphate (R01512, EC 2.7.2.3). Catalysed by phosphoglycerate kinase: pgk (BB_0056).
(4) 3-Phospho-D-glycerate <=> 2-Phospho-D-glycerate. 2-Phospho-D-glycerate <=> 3-Phospho-D-glycerate (R01518, EC 5.4.2.11). Catalysed by 2,3-bisphosphoglycerate-dependent phosphoglycerate mutase: BB_0658.
(5) 2-Phospho-D-glycerate <=> Phosphoenolpyruvate. 2-Phospho-D-glycerate <=> Phosphoenolpyruvate + H2O (R00658, EC 4.2.1.11). Catalysed by enolase 1/2/3: eno (BB_0337).
(6) Phosphoenolpyruvate => Pyruvate. ATP + Pyruvate <=> ADP + Phosphoenolpyruvate (R00200, EC 2.7.1.40). Catalysed by pyruvate kinase: pyk (BB_0348).

Cysteine biosynthesis, methionine => cysteine (module M00609, partly present)
(1) L-Methionine => S-Adenosyl-L-methionine. Orthophosphate + Diphosphate + S-Adenosyl-L-methionine <=> ATP + L-Methionine + H2O (R00177, EC 2.5.1.6). Catalysed by S-adenosylmethionine synthetase: metK (BB_0376).
(2) S-Adenosyl-L-methionine => S-Adenosyl-L-homocysteine. Reaction R10404. No gene is listed for this step.
(3) S-Adenosyl-L-homocysteine => S-Ribosyl-L-homocysteine. S-Adenosyl-L-homocysteine + H2O <=> S-Ribosyl-L-homocysteine + Adenine (R00194, EC 3.2.2.9). Catalysed by adenosylhomocysteine nucleosidase: pfs (BB_0375), bgp (BB_0588), mtnN (BB_I06).
(4) S-Ribosyl-L-homocysteine => L-Homocysteine. S-Ribosyl-L-homocysteine <=> (S)-4,5-Dihydroxypentane-2,3-dione + L-Homocysteine (R01291, EC 4.4.1.21). Catalysed by S-ribosylhomocysteine lyase: luxS (BB_0377).
(5) L-Homocysteine => L-Cystathionine. Reaction R10305. No gene is listed for this step.
(6) L-Cystathionine => L-Cysteine. Reaction R01001. No gene is listed for this step.

Formaldehyde assimilation, ribulose monophosphate pathway (module M00345, partly present)
(1) D-Ribulose 5-phosphate + Formaldehyde <=> D-arabino-Hex-3-ulose 6-phosphate. Reaction R05338. No gene is listed for this step.
(2) D-arabino-Hex-3-ulose 6-phosphate <=> D-Fructose 6-phosphate. Reaction R05339. No gene is listed for this step.
(3) D-Fructose 6-phosphate <=> D-Fructose 1,6-bisphosphate. ATP + D-Fructose 6-phosphate <=> ADP + D-Fructose 1,6-bisphosphate (R00756, EC 2.7.1.11). Catalysed by 6-phosphofructokinase 1: BB_0727.
(4) D-Fructose 1,6-bisphosphate <=> D-Glyceraldehyde 3-phosphate. D-Fructose 1,6-bisphosphate <=> Glycerone phosphate + D-Glyceraldehyde 3-phosphate (R01068, EC 4.1.2.13). Catalysed by fructose-bisphosphate aldolase, class II: fbaA (BB_0445).

Further reactions
  Carbamoyl phosphate + L-Ornithine => L-Citrulline. Carbamoyl phosphate + L-Ornithine <=> Orthophosphate + L-Citrulline (R01398, EC 2.1.3.3). Catalysed by ornithine carbamoyltransferase: argF (BB_0842).
  D-Ribulose 5-phosphate <=> D-Ribose 5-phosphate. D-Ribose 5-phosphate <=> D-Ribulose 5-phosphate (R01056, EC 5.3.1.6). Catalysed by ribose 5-phosphate isomerase A: rpiA (BB_0657).
  D-Ribose 5-phosphate => 5-Phospho-alpha-D-ribose 1-diphosphate. ATP + D-Ribose 5-phosphate <=> AMP + 5-Phospho-alpha-D-ribose 1-diphosphate (R01049, EC 2.7.6.1). Catalysed by ribose-phosphate pyrophosphokinase: BB_0544.
  Glycine <=> L-Serine. 5,10-Methylenetetrahydrofolate + Glycine + H2O <=> Tetrahydrofolate + L-Serine (R00945, EC 2.1.2.1). Catalysed by glycine hydroxymethyltransferase: glyA (BB_0601).

Modules complete in this genome
  Glycolysis, core module involving three-carbon compounds (M00002)
  PRPP biosynthesis, ribose-5P => PRPP (M00005)
